erythro-tetrahydrobiopterin biosynthesis I in an organism or community that the file does not name
Subsystem of MGYG000311580.gff (ParkinsonLab/ChickenGIT_modeling), a genome-scale metabolic model of an organism or community that the file does not name. It holds 5 reactions and 1 gene.

reaction | equation | compartment | EC | gene rule | PMID
GTP 7,8-8,9-dihydrolase | H2O + GTP -> 2 H+ + Formate + 7,8-Dihydroneopterin 3'-triphosphate | cytosol | 3.5.4.16 | MGYG000311580_10_28901_29404 | -
formamidopyrimidine nucleoside triphosphate amidohydrolase | H2O + Formamidopyrimidine nucleoside triphosphate <-> H+ + Formate + 2,5-Diaminopyrimidine nucleoside triphosphate | cytosol | 3.5.4.16 | MGYG000311580_10_28901_29404 | -
2,5-Diaminopyrimidine nucleoside triphosphate mutase | 2,5-Diaminopyrimidine nucleoside triphosphate <-> 2,5-Diamino-6-(5'-triphosphoryl-3',4'-trihydroxy-2'-oxopentyl)- amino-4-oxopyrimidine | cytosol | 3.5.4.16 | MGYG000311580_10_28901_29404 | -
2-Amino-4-hydroxy-6-(erythro-1,2,3-trihydroxypropyl) dihydropteridine triphosphate hydrolase | 2,5-Diamino-6-(5'-triphosphoryl-3',4'-trihydroxy-2'-oxopentyl)- amino-4-oxopyrimidine -> H2O + 7,8-Dihydroneopterin 3'-triphosphate | cytosol | 3.5.4.16 | MGYG000311580_10_28901_29404 | -
GTP 8,9-hydrolase | H2O + GTP -> H+ + Formamidopyrimidine nucleoside triphosphate | cytosol | 3.5.4.16 | MGYG000311580_10_28901_29404 | -